Lipid Metabolism in an organism or community that the file does not name
Subsystem of SRR9206208.asm1 (Gibbons-Lab/2021_microbiome_course_data), a genome-scale metabolic model of an organism or community that the file does not name. It holds 11 reactions and 6 genes.
The model file names no subsystems; reactions are grouped by the subsystem or pathway that their identifiers have in BiGG, VMH, KEGG or MetaCyc, so a group may be only a fragment of its pathway.

1. 3-Methyl-2-oxopentanoate:lipoamide oxidoreductase(decarboxylating and acceptor-2-methylpropanoylating) (3M2OPLOXRD), EC 1.2.4.4
   (S)-3-Methyl-2-oxopentanoate + H+ + Lipoamide → S-(2-Methylbutanoyl)-dihydrolipoamide + CO2  (cytosol)
   Genes: k141_76_33
   MetaNetX MNXR94911

2. S-2-methylbutanoyl-CoA enzyme N6-dihydrolipoyllysine (BKDC1)
   S-(2-Methylbutanoyl)-dihydrolipoamide + CoA ⇌ 2-Methylbutanoyl-CoA + Dihydrolipoamide  (cytosol)
   Genes: k141_76_32

3. 2-methylpropanoyl-CoA enzyme N6-dihydrolipoyllysine (AT_MBD2)
   Dihydrolipoamide + Isobutyryl-CoA ⇌ S-(2-Methylpropanoyl)-dihydrolipoamide + CoA + H+  (cytosol)
   Genes: k141_76_32

4. Alkaline phosphatase (ALKP_1)
   Dihydroxyacetone phosphate + H2O → Dihydroxyacetone + Phosphate  (cytosol)
   Genes: k141_102_120

5. BKDA2
   3-Methyl-2-oxobutanoate + Lipoamide → S-(2-Methylpropanoyl)-dihydrolipoamide + CO2  (cytosol)
   Genes: k141_76_33

6. Glycerate kinase (GLYCK_1)
   ATP + (R)-Glycerate → 3-Phospho-D-glycerate + ADP + H+  (cytosol)
   Genes: k141_88_50

7. Glycerophosphodiester phosphodiesterase (Glycerophosphocholine) (GPDDA1_1)
   Sn-Glycero-3-phosphocholine + H2O → Choline + Glycerol 3-phosphate + H+  (extracellular space)
   Genes: k141_46_119

8. Glycerophosphodiester phosphodiesterase (Glycerophosphoethanolamine) (GPDDA2_1)
   Glycerophosphoglycerol + H2O → Glycerol 3-phosphate + Glycerol + H+  (extracellular space)
   Genes: k141_46_119

9. Glycerophosphodiester phosphodiesterase (Glycerophosphoserine) (GPDDA3_1)
   Glycerophosphoserine + H2O → Glycerol 3-phosphate + H+ + L-Serine  (extracellular space)
   Genes: k141_46_119

10. Glycerophosphodiester phosphodiesterase (Glycerophosphoglycerol) (GPDDA4_1)
   Glycerophosphoglycerol [extracellular space] + H2O [cytosol] → Glycerol 3-phosphate [cytosol] + Glycerol [cytosol] + H+ [cytosol]
   Genes: k141_46_119

11. NAD diphosphatase, peroxisomal (NADDPp_1)
   H2O + NAD+ ⇌ AMP + NMN + 2 H+  (cytosol)
   Genes: k141_72_98

Genes: k141_76_33, k141_102_120, k141_76_32, k141_88_50, k141_46_119, k141_72_98